Thiamine metabolism in Rhodococcus sp. (strain RHA1)
Subsystem of Path2Models BMID000000140362, a genome-scale metabolic model of Rhodococcus sp. (strain RHA1). It holds 12 reactions and 16 genes.
The model assigns no subsystems; reactions are grouped by the KEGG pathway of their KEGG reaction, so a group may be only a fragment of its pathway. Arrows are two-way because the pipeline did not curate directions.

1. Thiamin hydrolase (MNXR59331_i), EC 3.5.99.2
   H2O + Thiamine ⇌ H(+) + 4-amino-5-hydroxymethyl-2-methylpyrimidine + 5-(2-hydroxyethyl)-4-methylthiazole  (intracellular)
   Genes: RHA1_ro01597
   KEGG R02133

2. R03472 (MNXR15334_i)
   4-amino-5-hydroxymethyl-2-methylpyrimidine ⇌ 5-amino-1-(5-phosphonato-D-ribosyl)imidazol-3-ium  (intracellular)
   Genes: RHA1_ro02182
   KEGG R03472

3. ATP:4-amino-5-hydroxymethyl-2-methylpyrimidine 5-phosphotransferase (MNXR2985_i), EC 2.7.1.49
   H(+) + ADP + 4-amino-2-methyl-5-phosphonatomethylpyrimidine(2-) ⇌ ATP + 4-amino-5-hydroxymethyl-2-methylpyrimidine  (intracellular)
   Genes: RHA1_ro02183 or MetaCyc_GJJ1_2181_MONOMER
   KEGG R03471

4. ATP:4-methyl-5-(2-hydroxyethyl)-thiazole 2-phosphotransferase (MNXR2946_i), EC 2.7.1.50
   H(+) + ADP + 4-methyl-5-(2-phosphonatooxyethyl)thiazole(2-) ⇌ ATP + 5-(2-hydroxyethyl)-4-methylthiazole  (intracellular)
   Genes: MetaCyc_GJJ1_2189_MONOMER
   KEGG R04448

5. glycine oxidase (MNXR17317_i), EC 1.4.3.19
   2-iminoacetate ⇌ glycine  (intracellular)
   Genes: RHA1_ro02190
   KEGG R07463

6. L-cysteine:[ThiI] sulfurtransferase (MNXR48815_i), EC 2.8.1.7
   L-cysteine zwitterion + [Enzyme]-cysteine ⇌ L-alanine zwitterion + [Enzyme]-S-sulfanylcysteine  (intracellular)
   Genes: RHA1_ro04117 or RHA1_ro05699 or RHA1_ro06466 or RHA1_ro07199
   KEGG R07460

7. ATP:4-amino-2-methyl-5-phosphomethylpyrimidine phosphotransferase (MNXR55840_i), EC 2.7.4.7
   2-Methyl-4-amino-5-hydroxymethylpyrimidine diphosphate + ADP ⇌ ATP + 4-amino-2-methyl-5-phosphonatomethylpyrimidine(2-)  (intracellular)
   Genes: RHA1_ro02183 or MetaCyc_GJJ1_2181_MONOMER
   KEGG R04509

8. 2-methyl-4-amino-5-hydroxymethylpyrimidine-diphosphate:4-methyl-5-(2-phosphoethyl)-thiazole 2-methyl-4-aminopyridine-5-methenyltransferase (MNXR55960_i), EC 2.5.1.3
   H(+) + 2-Methyl-4-amino-5-hydroxymethylpyrimidine diphosphate + 4-methyl-5-(2-phosphonatooxyethyl)thiazole(2-) ⇌ diphosphate(3-) + thiamine(1+) monophosphate(2-)  (intracellular)
   Genes: RHA1_ro02191 or MetaCyc_GJJ1_2189_MONOMER
   KEGG R03223

9. ATP:thiamin-phosphate phosphotransferase (MNXR55959_i), EC 2.7.4.16
   ATP + thiamine(1+) monophosphate(2-) ⇌ ADP + Thiamine diphosphate  (intracellular)
   Genes: RHA1_ro06510 or MetaCyc_GJJ1_6507_MONOMER
   KEGG R00617

10. Thiamin diphosphate phosphohydrolase (MNXR55934_i), EC 3.6.1.15
   H2O + Thiamine diphosphate ⇌ H(+) + thiamine(1+) monophosphate(2-) + phosphate  (intracellular)
   Genes: RHA1_ro06510
   KEGG R00615

11. 1-Deoxy-D-xylulose-5-phosphate pyruvate-lyase (carboxylating) (MNXR1819_i), EC 2.2.1.7
   H(+) + pyruvate + D-glyceraldehyde 3-phosphate ⇌ CO(2) + 1-deoxy-D-xylulose 5-phosphate(2-)  (intracellular)
   Genes: RHA1_ro06843 or MetaCyc_GJJ1_3841_MONOMER or MetaCyc_GJJ1_6840_MONOMER
   KEGG R05636

12. 2-(2-carboxy-4-methylthiazol-5-yl)ethyl phosphate isomerase (MNXR19154_i), EC 5.3.99.10
   2-(2-carboxy-4-methylthiazol-5-yl)ethyl phosphate ⇌ (R,Z)- 2-(2-carboxy-4-methylthiazol-5(2H)-ylidene)ethyl phosphate  (intracellular)
   KEGG R09977

Genes: RHA1_ro06510, MetaCyc_GJJ1_6507_MONOMER, RHA1_ro01597, RHA1_ro02190, RHA1_ro04117, RHA1_ro05699, RHA1_ro06466, RHA1_ro07199, RHA1_ro02182, RHA1_ro02183, MetaCyc_GJJ1_2181_MONOMER, RHA1_ro02191, MetaCyc_GJJ1_2189_MONOMER, RHA1_ro06843, MetaCyc_GJJ1_3841_MONOMER, MetaCyc_GJJ1_6840_MONOMER